698959.3 (emmamglass/Gardnerella_Pangenome): Porphyrin and chlorophyll metabolism
Organism: Gardnerella pickettii 00703C2mash
12 reactions and 14 genes.
The model file names no subsystems; reactions are grouped by the subsystem or pathway that their identifiers have in BiGG, VMH, KEGG or MetaCyc, so a group may be only a fragment of its pathway.
The model names genes by KEGG entries, such as pth:PTH_0951. These are probably homologs, not this organism's own genes.

1. S-Adenosyl-L-Methionine:Cobalt-Precorrin-5B (C1)-Methyltransferase (rxn07587_c), EC 2.1.1.195
   S-Adenosyl-L-methionine + Cobalt-precorrin 5B <=> S-Adenosyl-homocysteine + Cobalt-precorrin 6 + H+  (cytosol)
   Genes: pth:PTH_0951 or fpa:FPR_29210 or fpra:CG447_11805

2. Anaerobic Cobalt Chelatase (rxn37661_c), EC 4.99.1.3
   Co2+ + Sirohydrochlorin <=> Cobalt-precorrin 2 + 2 H+  (cytosol)
   Genes: kal:KALB_1452

3. adenosylcobyric acid synthase (glutamine-hydrolysing) (rxn03540_c), EC 6.3.5.10
   Adenosyl cobyrinate diamide + 4 H2O + 4 ATP + 4 L-Glutamine <=> Adenosylcobyric acid + 4 ADP + 4 Phosphate + 4 L-Glutamate + 4 H+  (cytosol)
   Genes: dor:Desor_2793

4. Glutamate--Trna Ligase (rxn32256_c), EC 6.1.1.17, 6.1.1.24
   tRNA-Glu + ATP + L-Glutamate <=> L-Glutamyl-tRNA-Glu + PPi + AMP + H+  (cytosol)
   Genes: gvh:HMPREF9231_0209 or bast:BAST_1520

5. (S)-4-Amino-5-oxopentanoate 4,5-aminomutase (rxn38136_c), EC 5.4.3.8
   L-Glutamate1-semialdehyde <=> 5-Aminolevulinate  (cytosol)
   Genes: ckp:ckrop_1905

6. Magnesium-protoporphyrin IX chelatase (rxn38539_c), EC 6.6.1.1
   Mg + Protoporphyrin + H2O + ATP <=> Mg-protoporphyrin IX + ADP + Phosphate + 3 H+  (cytosol)
   Genes: mka:MK0192 or ssan:NX02_18490

7. rxn11665 (rxn11665_c)
   Mg-Protoporphyrin IX 13-monomethyl ester + H2O + A <=> 13(1)-Hydroxy-Mg-protoporphyrin IX 13-monomethyl ester + AH2  (cytosol)
   Genes: cyj:Cyan7822_3999

8. rxn11666 (rxn11666_c)
   13(1)-Hydroxy-Mg-protoporphyrin IX 13-monomethyl ester + A <=> 13(1)-Oxo-Mg-protoporphyrin IX 13-monomethyl ester + AH2  (cytosol)
   Genes: cyj:Cyan7822_3999

9. rxn11667 (rxn11667_c)
   13(1)-Oxo-Mg-protoporphyrin IX 13-monomethyl ester + A <=> Divinylprotochlorophyllide + AH2  (cytosol)
   Genes: cyj:Cyan7822_3999

10. Coproporphyrinogen-Iii:S-Adenosyl-L-Methionine Oxidoreductase(Decarboxylating) (rxn32318_c), EC 1.3.98.3, 1.3.99.22
   CoproporphyrinogenIII + 2 S-Adenosyl-L-methionine <=> ProtoporphyrinogenIX + 2 5'-Deoxyadenosine + 2 CO2 + 2 L-Methionine  (cytosol)
   Genes: dfo:Dform_00671

11. CobT (rxn38087_c), EC 2.4.2.21
   Dimethylbenzimidazole + Nicotinate ribonucleotide <=> H+ + Niacin + alpha-Ribazole 5'-phosphate  (cytosol)
   Genes: bpsa:BBU_1201

12. alpha-ribazole 5-phosphate phosphatase (rxn03150_c), EC 3.1.3.73
   alpha-Ribazole 5'-phosphate + H2O => alpha-Ribazole + Phosphate  (cytosol)
   Genes: cjk:jk0669